Cysteine Metabolism in an organism or community that the file does not name
Subsystem of Acacae.tcds.top4.gramPosN.cim8.manual (NoraBeier/cAAMsGEMs_of_SIHUMIx), a genome-scale metabolic model of an organism or community that the file does not name. It holds 5 reactions and 7 genes.
The model file names no subsystems; reactions are grouped by the subsystem or pathway that their identifiers have in BiGG, VMH, KEGG or MetaCyc, so a group may be only a fragment of its pathway.

- Cys Gly + H2O -> L-Cysteine + Glycine in the cytosol. Alanyl aminopeptidase (cys-gly) (EC 3.4.11.1, 3.4.11.2, 3.4.11.23, 3.4.13.-, 3.4.13.18), encoded by lcl_CP036345_1_prot_QMW70105_1_361 or lcl_CP036345_1_prot_QMW71620_1_1989.
- 3'-Phosphoadenylyl sulfate + Reduced thioredoxin -> 2 H+ + Adenosine 3',5'-bisphosphate + Sulfite + Oxidized thioredoxin in the cytosol. Phosphoadenylyl-sulfate reductase (thioredoxin) (EC 1.8.4.8), encoded by lcl_CP036345_1_prot_3289 or lcl_CP036345_1_prot_QMW72509_1_2961 or lcl_CP036345_1_prot_QMW72755_1_3221.
- H2O + Adenosine 3',5'-bisphosphate -> AMP + Phosphate in the cytosol. 3',5'-bisphosphate nucleotidase (EC 3.1.3.7, 3.1.3.97), no gene assigned.
- Acetyl-CoA + L-Serine <-> O-Acetyl-L-serine + CoA in the cytosol. Serine O-acetyltransferase (EC 2.3.1.30), encoded by lcl_CP036345_1_prot_QMW70873_1_1188.
- O-Acetyl-L-serine + Hydrogen sulfide -> Acetate + L-Cysteine + H+ in the cytosol. Cysteine synthase (EC 2.5.1.47, 2.5.1.65), encoded by lcl_CP036345_1_prot_QMW71629_1_1998.